Lipoic acid metabolism in Rhodotorula toruloides NP11
Subsystem of Rhodosporidium toruloides-GEM_v1.3.0 (ranaabarghout/kinGEMs), a genome-scale metabolic model of Rhodotorula toruloides NP11. It holds 5 reactions and 3 genes.
The model file names no subsystems; reactions are grouped by the subsystem or pathway that their identifiers have in BiGG, VMH, KEGG or MetaCyc, so a group may be only a fragment of its pathway.

- ATP + H+ + (R)-Lipoate → diphosphate + Lipoyl-AMP in the cytoplasm. Putative lipoate-protein ligase A (EC 6.3.1.20) (Altered inheritance rate of mitochondria protein 22), encoded by RHTO_07201. Included by getModelFromHomology
- octanoyl-ACP + Apoprotein → ACP1 + Protein N6-(octanoyl)lysine in the mitochondrion. octanoyl-[acp]:protein N6-octanoyltransferase (EC 2.3.1.181), encoded by RHTO_05417. Included by getModelFromHomology
- 2 S-adenosyl-L-methionine + Protein N6-(octanoyl)lysine + 2 Sulfur donor → 2 L-methionine + Protein N6-(lipoyl)lysine + 2 5'-Deoxyadenosine in the mitochondrion. protein N6-(octanoyl)lysine:sulfur sulfurtransferase (EC 2.8.1.8), encoded by RHTO_03571. Included by getModelFromHomology
- octanoyl-ACP + 2 S-adenosyl-L-methionine + 2 Sulfur donor → 2 L-methionine + Lipoyl-[acp] + 2 5'-Deoxyadenosine in the mitochondrion. octanoyl-[acp]:sulfur sulfurtransferase (EC 2.8.1.8), encoded by RHTO_03571. Included by getModelFromHomology
- Apoprotein + Lipoyl-[acp] → ACP1 + Protein N6-(lipoyl)lysine in the mitochondrion. lipoyl-[acp]:protein N6-lipoyltransferase (EC 2.3.1.181), encoded by RHTO_05417. Included by getModelFromHomology